A KEGG organism pathway
Organism: Shewanella sp. LZH-2 (Prokaryotes > Bacteria > other Gammaproteobacteria > Shewanella)
The steps and any description are KEGG's general ones. This genome's genes are matched to them by orthology.
Only part of this genome's gene assignments is listed here.

[Reactions]
  5-Carboxy-2-pentenoyl-CoA => (3S)-3-Hydroxyadipyl-CoA. 5-Carboxy-2-pentenoyl-CoA + H2O <=> (3S)-3-Hydroxyadipyl-CoA (R06942, EC 4.2.1.17). Catalysed by 3-hydroxyacyl-CoA dehydrogenase / enoyl-CoA hydratase / 3-hydroxybutyryl-CoA epimerase: fadJ (JM642_07310); 3-hydroxyacyl-CoA dehydrogenase / enoyl-CoA hydratase / 3-hydroxybutyryl-CoA epimerase / enoyl-CoA isomerase: fadB (JM642_00070).
  (3S)-3-Hydroxyadipyl-CoA => 3-Oxoadipyl-CoA. (3S)-3-Hydroxyadipyl-CoA + NAD+ <=> 3-Oxoadipyl-CoA + NADH + H+ (R06941, EC 1.1.1.35). Catalysed by 3-hydroxyacyl-CoA dehydrogenase / enoyl-CoA hydratase / 3-hydroxybutyryl-CoA epimerase: fadJ; 3-hydroxyacyl-CoA dehydrogenase / enoyl-CoA hydratase / 3-hydroxybutyryl-CoA epimerase / enoyl-CoA isomerase: fadB.

Name of this pathway: Caprolactam degradation - Shewanella sp. LZH-2
KEGG pathway shel00930
Class: Metabolism > Xenobiotics biodegradation and metabolism
